A KEGG organism pathway
Organism: Janthinobacterium sp. 1_2014MBL_MicDiv (Prokaryotes > Bacteria > Betaproteobacteria > Janthinobacterium)
The steps and any description are KEGG's general ones. This genome's genes are matched to them by orthology.

[Interactions and regulation (reference wiring, genes placed by orthology)]
  YQ44_04445 [cqsA] is linked to YQ44_04440 [cqsS] via CAI-1.
  YQ44_17190 [qseC] activates YQ44_17200 [qseB], YQ44_02235 [kdpE] and YQ44_26785 [glrR] by phosphorylation.
  YQ44_17200 [qseB] induces expression of YQ44_17550 [flhD] and YQ44_17545 [flhC].
  YQ44_26775 [glrK] activates YQ44_26785 [glrR] by phosphorylation.

[Genes]
  YQ44_04445: hypothetical protein [K10915; EC 2.3.-.-]
  YQ44_04440: histidine kinase [K10916; EC 2.7.13.3, 3.1.3.-]
  YQ44_06585: RNA-binding protein Hfq [K03666]
  YQ44_23710: anthranilate synthase component I [K01657; EC 4.1.3.27]
  YQ44_23715: anthranilate synthase component II [K01658; EC 4.1.3.27]
  YQ44_19400: N-acylhomoserine lactone synthase [K13061; EC 2.3.1.184]
  YQ44_21550: phospho-2-dehydro-3-deoxyheptonate aldolase [K01626; EC 2.5.1.54]
  YQ44_03165: phospho-2-dehydro-3-deoxyheptonate aldolase [K01626; EC 2.5.1.54]
  YQ44_17190: histidine kinase [K07645; EC 2.7.13.3]
  YQ44_17200: regulator [K07666]
  YQ44_26775: histidine kinase [K07711; EC 2.7.13.3]
  YQ44_26785: response regulator GlrR [K07715]
  YQ44_17550: flagellar transcriptional regulator FlhD [K02403]
  YQ44_17545: transcriptional regulator [K02402]
  YQ44_02235: transcriptional regulator [K07667]
  YQ44_14880: glutamate decarboxylase [K01580; EC 4.1.1.15]
  YQ44_00715: ABC transporter substrate-binding protein [K02055]
  YQ44_00725: spermidine/putrescine ABC transporter ATP-binding protein [K02053]
  YQ44_00720: spermidine/putrescine ABC transporter permease [K02054]
  YQ44_00730: ABC transporter ATP-binding protein [K02052]
  YQ44_26195: ABC transporter permease [K01999]
  YQ44_26535: ABC transporter permease [K01999]
  YQ44_01935: ABC transporter substrate-binding protein [K01999]
  YQ44_16100: branched-chain amino acid ABC transporter substrate-binding protein [K01999]
  YQ44_03950: branched-chain amino acid ABC transporter substrate-binding protein [K01999]
  YQ44_15610: ABC transporter permease [K01999]
  YQ44_09935: amino acid ABC transporter substrate-binding protein [K01999]
  YQ44_26185: ABC transporter permease [K01997]
  YQ44_26530: ABC transporter permease [K01997]
  YQ44_01940: ABC transporter permease [K01997]
  YQ44_16105: branched-chain amino acid ABC transporter [K01997]
  YQ44_04145: ABC transporter permease [K01997]
  YQ44_09940: ABC transporter permease [K01997]
  YQ44_09945: ABC transporter [K01995]
  YQ44_01945: branched-chain amino acid ABC transporter permease [K01998]
  YQ44_16110: branched-chain amino acid ABC transporter [K01998]
  YQ44_26190: ABC transporter permease [K01998]
  YQ44_26525: ABC transporter permease [K01998]
  YQ44_04150: ABC transporter ATP-binding protein [K01998]
  YQ44_26180: ABC transporter [K01995]
  YQ44_26545: amino acid ABC transporter ATP-binding protein [K01995]
  livG (YQ44_01950): leucine/isoleucine/valine transporter ATP-binding subunit [K01995]
  YQ44_16115: branched-chain amino acid ABC transporter ATPase [K01995]
  YQ44_04155: ABC transporter [K01995]
  YQ44_01955: ABC transporter ATP-binding protein [K01996]
  livF (YQ44_16120): leucine/isoleucine/valine transporter ATP-binding subunit [K01996]
  YQ44_26200: branched-chain amino acid ABC transporter ATP-binding protein [K01996]
  YQ44_26540: histidinol dehydrogenase [K01996]
  YQ44_04160: ABC transporter ATP-binding protein [K01996]
  YQ44_09950: ABC transporter ATP-binding protein [K01996]
  YQ44_08005: DNA-directed RNA polymerase subunit beta [K20275]
  YQ44_26175: long-chain fatty acid--CoA ligase [K01897; EC 6.2.1.3]
  YQ44_00265: long-chain fatty acid--CoA ligase [K01897; EC 6.2.1.3]
  YQ44_00270: long-chain fatty acid--CoA ligase [K01897; EC 6.2.1.3]
  YQ44_16095: long-chain fatty acid--CoA ligase [K01897; EC 6.2.1.3]
  YQ44_26170: Crp/Fnr family transcriptional regulator [K10914]
  YQ44_15720: Crp/Fnr family transcriptional regulator [K10914]
  YQ44_07280: GTP cyclohydrolase [K01497; EC 3.5.4.25]
  YQ44_18905: diaminohydroxyphosphoribosylaminopyrimidine deaminase [K11752; EC 3.5.4.26, 1.1.1.193]
  YQ44_01090: membrane protein [K09936]
  YQ44_26725: RND transporter MFP subunit [K18306]
  YQ44_26720: acriflavine resistance protein B [K18307]
  YQ44_06035: multidrug transporter [K18139]
  YQ44_03590: transporter [K18139]
  YQ44_13915: RND transporter [K18139]
  YQ44_02130: RND transporter [K18139]
  YQ44_10570: tryptophan oxidase [K20086; EC 1.4.3.-]
  YQ44_10565: Violacein biosynthesis protein VioB [K20087]
  YQ44_10560: monooxygenase [K20090; EC 1.14.13.224]
  YQ44_10555: tryptophan hydroxylase [K20089; EC 1.14.13.217]
  YQ44_10550: violacein biosynthesis protein VioE [K20088]
  YQ44_21530: heme-binding protein [K02035]
  YQ44_21525: peptide ABC transporter permease [K02033]
  YQ44_21520: peptide ABC transporter permease [K02034]
  YQ44_21515: ABC transporter ATP-binding protein [K02031]
  YQ44_00020: insertase [K03217]
  YQ44_25200: preprotein translocase subunit SecE [K03073]
  YQ44_07135: preprotein translocase subunit SecG [K03075]
  secY (YQ44_24870): preprotein translocase subunit SecY [K03076]
  YQ44_00370: preprotein translocase subunit YajC [K03210]
  secA (YQ44_22460): preprotein translocase subunit SecA [K03070; EC 7.4.2.8]
  YQ44_22630: cell division protein FtsY [K03110]
  YQ44_25515: protein-export protein SecB [K03071]
  YQ44_02370: signal recognition particle [K03106; EC 3.6.5.4]

This pathway is Quorum sensing - Janthinobacterium sp. 1_2014MBL_MicDiv.
KEGG pathway jaz02024
Class: Cellular Processes > Cellular community - prokaryotes
